C_acetobutylicum (DriesClose/Validation-PaRMMoSaHN): homocysteine and cysteine interconversion
Organism: an organism or community that the file does not name
24 reactions and 7 genes.

1. L-Cystine L-Cysteine-lyase (deaminating), EC 4.4.1.1, 4.2.1.15
   H2O + L-Cystine <-> Pyruvate + NH3 + Thiocysteine  (cytosol)
   Genes: BCPNCO_00570 or BCPNCO_02180 or BCPNCO_02185 or BCPNCO_04915 or BCPNCO_14250

2. Selenomethionine methanethiol-lyase (deaminating), EC 4.4.1.1, 4.2.1.15
   H2O + Selenomethionine <-> NH3 + 2-Oxobutyrate + Methaneselenol  (cytosol)
   Genes: BCPNCO_00570 or BCPNCO_02180 or BCPNCO_02185 or BCPNCO_04915 or BCPNCO_14250

3. Selenocystathionine Lysteine-lyase (deaminating), EC 4.4.1.1, 4.2.1.15
   H2O + Selenocystathionine <-> NH3 + 2-Oxobutyrate + Selenocysteine  (cytosol)
   Genes: BCPNCO_00570 or BCPNCO_02180 or BCPNCO_02185 or BCPNCO_04915 or BCPNCO_14250

4. O-Acetylhomoserine succinate-lyase (adding cysteine), EC 2.5.1.48
   Selenocysteine + O-Acetylhomoserine <-> H+ + Acetate + Selenocystathionine  (cytosol)
   Genes: BCPNCO_00570 or BCPNCO_02180 or BCPNCO_02185 or BCPNCO_04915 or BCPNCO_14250

5. O-Acetyl-L-homoserine succinate-lyase (adding cysteine), EC 2.5.1.48
   O-Acetyl-L-homoserine + L-Cysteine <-> H+ + Acetate + Cystathionine  (cytosol)
   Genes: BCPNCO_00570 or BCPNCO_02180 or BCPNCO_02185 or BCPNCO_04915 or BCPNCO_14250

6. L-cystathionine cysteine-lyase (deaminating; 2-oxobutanoate-forming), EC 4.4.1.1, 4.2.1.15
   H2O + Cystathionine -> NH3 + 2-Oxobutyrate + L-Cysteine  (cytosol)
   Genes: BCPNCO_00570 or BCPNCO_02180 or BCPNCO_02185 or BCPNCO_04915 or BCPNCO_14250

7. L-Cysteine hydrogen-sulfide-lyase (deaminating; pyruvate-forming), EC 4.4.1.1, 4.2.1.15
   H2O + L-Cysteine -> H+ + Pyruvate + NH3 + H2S  (cytosol)
   Genes: BCPNCO_00570 or BCPNCO_02180 or BCPNCO_02185 or BCPNCO_04915 or BCPNCO_14250

8. L-serine hydro-lyase (adding hydrogen sulfide, L-cysteine-forming), EC 4.2.1.22, 4.2.1.21
   H+ + L-Serine + H2S <-> H2O + L-Cysteine  (cytosol)
   Genes: BCPNCO_04920 or BCPNCO_11455

9. O-Succinyl-L-homoserine succinate-lyase (adding cysteine), EC 2.5.1.48
   H+ + Succinate + Cystathionine <-> L-Cysteine + O-Succinyl-L-homoserine  (cytosol)
   Genes: BCPNCO_00570 or BCPNCO_02180 or BCPNCO_02185 or BCPNCO_04915 or BCPNCO_14250

10. O-Succinyl-L-homoserine succinate-lyase (adding cysteine), EC 2.5.1.48
   L-Cysteine + O-Succinyl-L-homoserine <-> H+ + Succinate + (2R)-2-azaniumyl-4-{[(2R)-2-azaniumyl-2-carboxylatoethyl]sulfanyl}butanoate  (cytosol)
   Genes: BCPNCO_00570 or BCPNCO_02180 or BCPNCO_02185 or BCPNCO_04915 or BCPNCO_14250

11. O4-succinyl-L-homoserine:L-selenocysteine Se-(3-amino-3-carboxypropyl)transferase, EC 2.5.1.48
   Selenocysteine + O-Succinylhomoserine <-> H+ + Succinate + Selenocystathionine  (cytosol)
   Genes: BCPNCO_00570 or BCPNCO_02180 or BCPNCO_02185 or BCPNCO_04915 or BCPNCO_14250

12. O4-succinyl-L-homoserine:hydrogen sulfide S-(3-amino-3-carboxypropyl)transferase, EC 2.5.1.48
   H2S + O-Succinyl-L-homoserine <-> Succinate + Homocysteine  (cytosol)
   Genes: BCPNCO_00570 or BCPNCO_02180 or BCPNCO_02185 or BCPNCO_04915 or BCPNCO_14250

13. L-Serine hydro-lyase (adding homocysteine), EC 4.2.1.22, 4.2.1.21
   L-Serine + Homocysteine <-> H2O + Cystathionine  (cytosol)
   Genes: BCPNCO_04920 or BCPNCO_11455

14. Cystathionine L-homocysteine-lyase (deaminating), EC 4.4.1.13, 4.4.1.6, 4.4.1.8
   H2O + Cystathionine -> Pyruvate + NH3 + Homocysteine  (cytosol)
   Genes: BCPNCO_02180 or BCPNCO_02185 or BCPNCO_04915

15. L-serine hydro-lyase (adding homocysteine; L-cystathionine-forming), EC 4.2.1.22, 4.2.1.21
   L-Serine + Homocysteine <-> H2O + (2R)-2-azaniumyl-4-{[(2R)-2-azaniumyl-2-carboxylatoethyl]sulfanyl}butanoate  (cytosol)
   Genes: BCPNCO_04920 or BCPNCO_11455

16. L-cystathionine L-homocysteine-lyase (deaminating; pyruvate-forming), EC 4.4.1.13, 4.4.1.6, 4.4.1.8
   H2O + (2R)-2-azaniumyl-4-{[(2R)-2-azaniumyl-2-carboxylatoethyl]sulfanyl}butanoate -> Pyruvate + NH3 + Homocysteine  (cytosol)
   Genes: BCPNCO_02180 or BCPNCO_02185 or BCPNCO_04915

17. Selenocystathionine L-homocysteine-lyase (deaminating), EC 4.4.1.13, 4.4.1.6, 4.4.1.8
   H2O + Selenocystathionine -> Pyruvate + NH3 + Selenohomocysteine  (cytosol)
   Genes: BCPNCO_02180 or BCPNCO_02185 or BCPNCO_04915

18. L-Serine hydro-lyase (adding homocysteine), EC 4.2.1.22, 4.2.1.21
   L-Serine + Selenohomocysteine <-> H2O + Selenocystathionine  (cytosol)
   Genes: BCPNCO_04920 or BCPNCO_11455

19. O-phosphorylhomoserine:selenocysteine Se-(3-amino-3-carboxypropyl)transferase, EC 2.5.1.48
   Selenocysteine + O-Phosphorylhomoserine <-> Phosphate + H+ + Selenocystathionine  (cytosol)
   Genes: BCPNCO_00570 or BCPNCO_02180 or BCPNCO_02185 or BCPNCO_04915 or BCPNCO_14250

20. O-succinylhomoserine lyase (methanethiol), EC 2.5.1.48
   MTTL + O-Succinyl-L-homoserine -> H+ + L-Methionine + Succinate  (cytosol)
   Genes: BCPNCO_00570 or BCPNCO_02180 or BCPNCO_02185 or BCPNCO_04915 or BCPNCO_14250

21. O-phosphorylhomoserine:selenocysteine Se-(3-amino-3-carboxypropyl)transferase, EC 2.5.1.48
   O-Phospho-L-homoserine + Selenocysteine -> Phosphate + Selenocystathionine  (cytosol)
   Genes: BCPNCO_00570 or BCPNCO_02180 or BCPNCO_02185 or BCPNCO_04915 or BCPNCO_14250

22. S-Alkyl-L-cysteine alkylthiol-lyase (deaminating), EC 4.4.1.13, 4.4.1.6, 4.4.1.8
   H2O + H+ + S-Alkyl-L-cysteine -> Pyruvate + NH3 + Alkyl thiol  (cytosol)
   Genes: BCPNCO_02180 or BCPNCO_02185 or BCPNCO_04915

23. RS-CH2-CH(NH3+)COO- thiol-lyase (deaminating), EC 4.4.1.13, 4.4.1.6, 4.4.1.8
   H2O + H+ + S-Aryl-L-cysteine -> Pyruvate + NH3 + RSH  (cytosol)
   Genes: BCPNCO_02180 or BCPNCO_02185 or BCPNCO_04915

24. 2-Aminobut-2-enoate aminohydrolase (spontaneous), EC 4.4.1.1, 4.2.1.15
   H2O + 2-Aminobut-2-enoate -> NH3 + 2-Oxobutyrate  (cytosol)
   Genes: BCPNCO_00570 or BCPNCO_02180 or BCPNCO_02185 or BCPNCO_04915 or BCPNCO_14250